Fatty acid activation in Escherichia coli UMN026
Subsystem of EMBL GEMs Escherichia coli UMN026, a genome-scale metabolic model of Escherichia coli UMN026. It holds 5 reactions and 1 gene.
The model file names no subsystems; reactions are grouped by the subsystem or pathway that their identifiers have in BiGG, VMH, KEGG or MetaCyc, so a group may be only a fragment of its pathway.

1. Fatty acid  CoA ligase  hexadecanoate, EC 6.2.1.3
   ATP + CoA + Hexadecanoate (n-C16:0) => AMP + Palmitoyl-CoA (n-C16:0CoA) + Diphosphate  (cytosol)
   Genes: YP_002414123.1

2. Fatty acid  CoA ligase  hexadecenoate
   ATP + CoA + Hexadecenoate (n-C16:1) => AMP + Hexadecenoyl-CoA (n-C16:1CoA) + Diphosphate  (cytosol)
   Genes: YP_002414123.1

3. Fatty acid  CoA ligase  octadecanoate, EC 6.2.1.3
   ATP + CoA + Octadecanoate (n-C18:0) => AMP + Diphosphate + Stearoyl-CoA (n-C18:0CoA)  (cytosol)
   Genes: YP_002414123.1

4. Fatty acid  CoA ligase  octadecenoate
   ATP + CoA + Octadecenoate (n-C18:1) => AMP + Octadecenoyl-CoA (n-C18:1CoA) + Diphosphate  (cytosol)
   Genes: YP_002414123.1

5. Fatty-acid--CoA ligase (octanoate), EC 6.2.1.3
   ATP + CoA + Octanoate (n-C8:0) => AMP + Octanoyl-CoA (n-C8:0CoA) + Diphosphate  (cytosol)
   Genes: YP_002414123.1